Urea cycle in Yersinia enterocolitica FORC 002
Subsystem of AGORA2 Yersinia enterocolitica FORC 002, a genome-scale metabolic model of Yersinia enterocolitica FORC 002, version 2.01. It holds 7 reactions and 8 genes.

1. N-acetylglutamate synthase, EC 2.3.1.1
   Acetyl-CoA + L-glutamate -> N-acetyl-L-glutamate(2-) + CoA + H+  (cytosol)
   Genes: Yersinia_enterocolitica_FORC_002__.RAST.CDS.3517

2. Acetylornithine deacetylase, reversible, EC 3.5.1.14, 3.5.1.16
   N(2)-acetyl-L-ornithine + H2O <-> Acetate + Ornithine  (cytosol)
   Genes: Yersinia_enterocolitica_FORC_002__.RAST.CDS.113

3. ornithine carbamoyltransferase, EC 2.1.3.3
   Carbamoyl phosphate + Ornithine <-> L-citrulline + H+ + phosphate  (cytosol)
   Genes: Yersinia_enterocolitica_FORC_002__.RAST.CDS.531

4. Ornithine Decarboxylase, EC 4.1.1.17
   H+ + Ornithine -> CO2 + Putrescine  (cytosol)
   Genes: Yersinia_enterocolitica_FORC_002__.RAST.CDS.3682 or Yersinia_enterocolitica_FORC_002__.RAST.CDS.495 or Yersinia_enterocolitica_FORC_002__.RAST.CDS.3672

5. Spermidine Synthase, EC 2.5.1.16
   S-Adenosylmethioninamine + Putrescine -> 5-Methylthioadenosine + H+ + Spermidine  (cytosol)
   Genes: Yersinia_enterocolitica_FORC_002__.RAST.CDS.759

6. N-acetyl-g-glutamyl-phosphate reductase, EC 1.2.1.38
   2-acetamido-5-oxopentanoate + NADP+ + phosphate <-> N-acetyl-L-gamma-glutamyl phosphate(3-) + H+ + NADPH  (cytosol)
   Genes: Yersinia_enterocolitica_FORC_002__.RAST.CDS.114

7. L-Glutamate 5-Semialdehyde Dehydratase (Spontaneous)
   L-Glutamate 5-semialdehyde -> 1-Pyrroline-5-carboxylate + H2O + H+  (cytosol)